PHAs Metabolism in an organism or community that the file does not name
Subsystem of SRR9205537.asm1 (Gibbons-Lab/2021_microbiome_course_data), a genome-scale metabolic model of an organism or community that the file does not name. It holds 75 reactions and 3 genes.
The model file names no subsystems; reactions are grouped by the subsystem or pathway that their identifiers have in BiGG, VMH, KEGG or MetaCyc, so a group may be only a fragment of its pathway.

reaction | equation | compartment | EC | gene rule | PMID
3HAACOAT80: 3 Hydroxyacyl ACPCoA Transacylase | (R)-3-Hydroxyoctanoyl-[acyl-carrier protein] + CoA <=> Acyl carrier protein + (R)-Hydroxyoctanoyl-CoA | cytosol | - | - | -
RHACOAE80: R hydroxy acyl CoA thioesterase  C80 | (R)-Hydroxyoctanoyl-CoA + H2O => 3 hydroxyoctanoic acid + CoA + H+ | cytosol | - | - | -
ACSPHAC80: R 3 Hydroxyacid Acyl CoA Synthetase  C80 | 3 hydroxyoctanoic acid + ATP + CoA => (R)-Hydroxyoctanoyl-CoA + AMP + Diphosphate | cytosol | - | k141_32_73 or k141_65_74 | -
RHACOAR80: 3R  3 Hydroxyacyl CoANADP oxidoreductase | 3-Oxooctanoyl-CoA + H+ + NADPH <=> (R)-Hydroxyoctanoyl-CoA + NADP+ | cytosol | 1.1.1.36 | k141_35_19 | -
ACSPHAC40: R 3 Hydroxyacid Acyl CoA Synthetase  C40 | ATP + (R)-3-Hydroxybutanoate + CoA => (R)-3-Hydroxybutyryl-CoA + AMP + Diphosphate | cytosol | - | k141_32_73 or k141_65_74 | -
RHACOAR100: 3R  3 Hydroxyacyl CoANADP oxidoreductase | 3-Oxodecanoyl-CoA + H+ + NADPH <=> (R)-Hydroxydecanoyl-CoA + NADP+ | cytosol | 1.1.1.36 | k141_35_19 | -
RHACOAE100: R hydroxy acyl CoA thioesterase  C100 | (R)-Hydroxydecanoyl-CoA + H2O => 3 hydroxydecanoic acid + CoA + H+ | cytosol | - | - | -
ACSPHAC100: R 3 Hydroxyacid Acyl CoA Synthetase  C100 | 3 hydroxydecanoic acid + ATP + CoA => (R)-Hydroxydecanoyl-CoA + AMP + Diphosphate | cytosol | - | k141_32_73 or k141_65_74 | -
RHACOAR120: R  Hydroxyacyl CoANADP oxidoreductase | 3-Oxododecanoyl-CoA + H+ + NADPH <=> (R)-3-Hydroxydodecanoyl-CoA + NADP+ | cytosol | - | k141_35_19 | -
RHACOAE120: R hydroxy acyl CoA thioesterase  C120 | (R)-3-Hydroxydodecanoyl-CoA + H2O => 3 Hydroxydodecanoic acid + CoA + H+ | cytosol | - | - | -
ACSPHAC120: R 3 Hydroxyacid Acyl CoA Synthetase  C120 | 3 Hydroxydodecanoic acid + ATP + CoA => (R)-3-Hydroxydodecanoyl-CoA + AMP + Diphosphate | cytosol | - | k141_32_73 or k141_65_74 | -
RHACOAR121d5: R  Hydroxyacyl CoANADP oxidoreductase | 3 oxo 5Z dodedecenyl CoA + H+ + NADPH <=> (R)-Hydroxydodecanoyl-5-en-CoA + NADP+ | cytosol | - | k141_35_19 | -
RHACOAE121: R hydroxy acyl CoA thioesterase  C121 | (R)-Hydroxydodecanoyl-5-en-CoA + H2O => 3 Hydroxydodecanoic 5 en acid + CoA + H+ | cytosol | - | - | -
ACSPHAC121: R 3 Hydroxyacid Acyl CoA Synthetase  C121 | 3 Hydroxydodecanoic 5 en acid + ATP + CoA => (R)-Hydroxydodecanoyl-5-en-CoA + AMP + Diphosphate | cytosol | - | k141_32_73 or k141_65_74 | -
RHACOAR121d6: R  Hydroxyacyl CoANADP oxidoreductase | 3 oxo 6Z dodedecenyl CoA + H+ + NADPH <=> 3 hydroxy 6Z dodedecenyl CoA + NADP+ | cytosol | - | k141_35_19 | -
RHACOAE121d6: R hydroxy acyl CoA thioesterase  C121d6 | 3 hydroxy 6Z dodedecenyl CoA + H2O => 3 Hydroxydodecanoic 6 en acid + CoA + H+ | cytosol | - | - | -
ACSPHAC121d6: R 3 Hydroxyacid Acyl CoA Synthetase  C121d6 | 3 Hydroxydodecanoic 6 en acid + ATP + CoA => 3 hydroxy 6Z dodedecenyl CoA + AMP + Diphosphate | cytosol | - | k141_32_73 or k141_65_74 | -
RHACOAR140: 3R  3 Hydroxyacyl CoANADP oxidoreductase | 3-Oxotetradecanoyl-CoA + H+ + NADPH <=> (R)-3-hydroxytetradecanoyl-coa + NADP+ | cytosol | 1.1.1.36 | k141_35_19 | -
RHACOAE140: R hydroxy acyl CoA thioesterase  C140 | (R)-3-hydroxytetradecanoyl-coa + H2O => 3 Hydroxytetradecanoic acid + CoA + H+ | cytosol | - | - | -
ACSPHAC140: R 3 Hydroxyacid Acyl CoA Synthetase  C140 | 3 Hydroxytetradecanoic acid + ATP + CoA => (R)-3-hydroxytetradecanoyl-coa + AMP + Diphosphate | cytosol | - | k141_32_73 or k141_65_74 | -
RHACOAR141d5: R  Hydroxyacyl CoANADP oxidoreductase | 3 oxo 5Z tetradecenyl CoA + H+ + NADPH <=> 3 hydroxy 5Z tetradecenyl CoA + NADP+ | cytosol | - | k141_35_19 | -
RHACOAE141d5: R hydroxy acyl CoA thioesterase  C141 | 3 hydroxy 5Z tetradecenyl CoA + H2O => 3 hydroxy 5Z tetradecenic acid + CoA + H+ | cytosol | - | - | -
ACSPHAC141d5: R 3 Hydroxyacid Acyl CoA Synthetase  C141 | 3 hydroxy 5Z tetradecenic acid + ATP + CoA => 3 hydroxy 5Z tetradecenyl CoA + AMP + Diphosphate | cytosol | - | k141_32_73 or k141_65_74 | -
RHACOAR141d7: R  Hydroxyacyl CoANADP oxidoreductase | 3 oxo 7Z tetradecenyl CoA + H+ + NADPH <=> (R)-3-hydroxy-cis-myristol-7-eoyl-CoA + NADP+ | cytosol | - | k141_35_19 | -
RHACOAE141: R hydroxy acyl CoA thioesterase  C141 | (R)-3-hydroxy-cis-myristol-7-eoyl-CoA + H2O => 3 hydroxy cis myristol 7 en + CoA + H+ | cytosol | - | - | -
ACSPHAC141: R 3 Hydroxyacid Acyl CoA Synthetase  C141 | 3 hydroxy cis myristol 7 en + ATP + CoA => (R)-3-hydroxy-cis-myristol-7-eoyl-CoA + AMP + Diphosphate | cytosol | - | k141_32_73 or k141_65_74 | -
RHACOAR142: R  Hydroxyacyl CoANADP oxidoreductase | 3 oxo 5Z 8Z tetradec dienyl CoA + H+ + NADPH <=> 3 hydroxy 5Z 8Z tetradecedienyl CoA + NADP+ | cytosol | - | k141_35_19 | -
RHACOAE142: R hydroxy acyl CoA thioesterase  C142 | 3 hydroxy 5Z 8Z tetradecedienyl CoA + H2O => 3 hydroxy 5Z 8Z tetradecedienic acid + CoA + H+ | cytosol | - | - | -
ACSPHAC142: R 3 Hydroxyacid Acyl CoA Synthetase  C142 | 3 hydroxy 5Z 8Z tetradecedienic acid + ATP + CoA => 3 hydroxy 5Z 8Z tetradecedienyl CoA + AMP + Diphosphate | cytosol | - | k141_32_73 or k141_65_74 | -
RHACOAR60: 3R  3 Hydroxyacyl CoANADP oxidoreductase | 3-Oxohexanoyl-CoA + H+ + NADPH <=> (R)-Hydroxyhexanoyl-CoA + NADP+ | cytosol | 1.1.1.36 | k141_35_19 | -
RHACOAE60: R hydroxy acyl CoA thioesterase  C60 | (R)-Hydroxyhexanoyl-CoA + H2O => 3 hydroxyhexanoic acid + CoA + H+ | cytosol | - | - | -
ACSPHAC60: R 3 Hydroxyacid Acyl CoA Synthetase  C60 | 3 hydroxyhexanoic acid + ATP + CoA => (R)-Hydroxyhexanoyl-CoA + AMP + Diphosphate | cytosol | - | k141_32_73 or k141_65_74 | -
RHACOAR70: 3R  3 Hydroxyacyl CoANADP oxidoreductase | 3 oxoheptanoyl CoA + H+ + NADPH <=> 3 Hydroxyheptanoyl CoA + NADP+ | cytosol | - | k141_35_19 | -
RECOAH9: 3 hydroxyacyl Coa dehydratase   3R  3 hydroxyheptanoyl CoA | 3 Hydroxyheptanoyl CoA <=> H2O + Hep 2 enoyl CoA | cytosol | - | - | -
RHACOAE70: R hydroxy acyl CoA thioesterase  C70 | 3 Hydroxyheptanoyl CoA + H2O => 3 hydroxyheptanoic acid + CoA + H+ | cytosol | - | - | -
ACSPHAC70: R 3 Hydroxyacid Acyl CoA Synthetase  C70 | 3 hydroxyheptanoic acid + ATP + CoA => 3 Hydroxyheptanoyl CoA + AMP + Diphosphate | cytosol | - | k141_32_73 or k141_65_74 | -
RHACOAR90: 3R  3 Hydroxyacyl CoANADP oxidoreductase | 3 Oxononanoyl CoA + H+ + NADPH <=> 3 Hydroxynonanoyl CoA + NADP+ | cytosol | - | k141_35_19 | -
RHACOAE90: R hydroxy acyl CoA thioesterase  C90 | 3 Hydroxynonanoyl CoA + H2O => 3 hydroxynonanoic acid + CoA + H+ | cytosol | - | - | -
ACSPHAC90: R 3 Hydroxyacid Acyl CoA Synthetase  C90 | 3 hydroxynonanoic acid + ATP + CoA => 3 Hydroxynonanoyl CoA + AMP + Diphosphate | cytosol | - | k141_32_73 or k141_65_74 | -
RHACOARP100: R  Hydroxyacyl CoANADP oxidoreductase | 3 Oxophenyldecanoyl CoA + H+ + NADPH <=> 3 Hydroxyphenyldecanoyl CoA + NADP+ | cytosol | - | k141_35_19 | -
RHACOAEP100: R hydroxy phenyl acyl CoA thioesterase  Phenyl C100 | 3 Hydroxyphenyldecanoyl CoA + H2O => 3 Hydroxy 10 phenyldecanoic acid + CoA + H+ | cytosol | - | - | -
ACSPHACP100: R 3 Hydroxyacid Acyl CoA Synthetase  Phenyl C100 | 3 Hydroxy 10 phenyldecanoic acid + ATP + CoA => 3 Hydroxyphenyldecanoyl CoA + AMP + Diphosphate | cytosol | - | k141_32_73 | -
RHACOARP40: R  Hydroxyacyl CoANADP oxidoreductase | 3 Oxophenylbutanoyl CoA + H+ + NADPH <=> 3 Hydroxyphenylbutanoyl CoA + NADP+ | cytosol | - | k141_35_19 | -
RHACOAEP40: R hydroxy phenyl acyl CoA thioesterase  Phenyl C40 | 3 Hydroxyphenylbutanoyl CoA + H2O => 3 Hydroxyphenylbutanoic acid + CoA + H+ | cytosol | - | - | -
ACSPHACP40: R 3 Hydroxyacid Acyl CoA Synthetase  Phenyl C40 | 3 Hydroxyphenylbutanoic acid + ATP + CoA => 3 Hydroxyphenylbutanoyl CoA + AMP + Diphosphate | cytosol | - | k141_32_73 | -
RHACOARP50: R  Hydroxyacyl CoANADP oxidoreductase | 3 Oxophenylpentanoyl CoA + H+ + NADPH <=> 3 Hydroxyphenylpentanoyl CoA + NADP+ | cytosol | - | k141_35_19 | -
RECOAH16: 3 hydroxyacyl Coa dehydratase   3R  3 hydroxyphenylpentanoyl CoA | 3 Hydroxyphenylpentanoyl CoA <=> H2O + Phenyl pent 2 enoyl CoA | cytosol | - | - | -
RHACOAEP50: R hydroxy phenyl acyl CoA thioesterase  Phenyl C50 | 3 Hydroxyphenylpentanoyl CoA + H2O => 3 Hydroxy 5 phenylpentanoic acic + CoA + H+ | cytosol | - | - | -
ACSPHACP50: R 3 Hydroxyacid Acyl CoA Synthetase  Phenyl C50 | 3 Hydroxy 5 phenylpentanoic acic + ATP + CoA => 3 Hydroxyphenylpentanoyl CoA + AMP + Diphosphate | cytosol | - | k141_32_73 | -
RHACOARP60: R  Hydroxyacyl CoANADP oxidoreductase | 3 Oxophenylhexanoyl CoA + H+ + NADPH <=> 3 Hydroxyphenylhexanoyl CoA + NADP+ | cytosol | - | k141_35_19 | -
RECOAH15: 3 hydroxyacyl Coa dehydratase   3R  3 hydroxyphenylhexanoyl CoA | 3 Hydroxyphenylhexanoyl CoA <=> H2O + Phenyl hexa 2 enoyl CoA | cytosol | - | - | -
RHACOAEP60: R hydroxy phenyl acyl CoA thioesterase  Phenyl C60 | 3 Hydroxyphenylhexanoyl CoA + H2O => 3 Hydroxy 6 phenylhexanoic acid + CoA + H+ | cytosol | - | - | -
ACSPHACP60: R 3 Hydroxyacid Acyl CoA Synthetase  Phenyl C60 | 3 Hydroxy 6 phenylhexanoic acid + ATP + CoA => 3 Hydroxyphenylhexanoyl CoA + AMP + Diphosphate | cytosol | - | k141_32_73 | -
RHACOARP70: R  Hydroxyacyl CoANADP oxidoreductase | 3 Oxophenylheptanoyl CoA + H+ + NADPH <=> 3 Hydroxyphenylheptanoyl CoA + NADP+ | cytosol | - | k141_35_19 | -
RECOAH14: 3 hydroxyacyl Coa dehydratase   3R  3 hydroxyphenylheptanoyl CoA | 3 Hydroxyphenylheptanoyl CoA <=> H2O + Phenyl hepta 2 enoyl CoA | cytosol | - | - | -
RHACOAEP70: R hydroxy phenyl acyl CoA thioesterase  Phenyl C70 | 3 Hydroxyphenylheptanoyl CoA + H2O => 3 Hydroxy 7 phenylheptanoic acid + CoA + H+ | cytosol | - | - | -
ACSPHACP70: R 3 Hydroxyacid Acyl CoA Synthetase  Phenyl C70 | 3 Hydroxy 7 phenylheptanoic acid + ATP + CoA => 3 Hydroxyphenylheptanoyl CoA + AMP + Diphosphate | cytosol | - | k141_32_73 | -
RHACOARP80: R  Hydroxyacyl CoANADP oxidoreductase | 3 Oxophenyloctanoyl CoA + H+ + NADPH <=> 3 Hydroxyphenyloctanoyl CoA + NADP+ | cytosol | - | k141_35_19 | -
RECOAH13: 3 hydroxyacyl Coa dehydratase   3R  3 hydroxyphenyloctanoyl CoA | 3 Hydroxyphenyloctanoyl CoA <=> H2O + Phenyl octa 2 enoyl CoA | cytosol | - | - | -
RHACOAEP80: R hydroxy phenyl acyl CoA thioesterase  Phenyl C80 | 3 Hydroxyphenyloctanoyl CoA + H2O => 3 Hydroxy 8 phenyloctanoic acid + CoA + H+ | cytosol | - | - | -
ACSPHACP80: R 3 Hydroxyacid Acyl CoA Synthetase  Phenyl C80 | 3 Hydroxy 8 phenyloctanoic acid + ATP + CoA => 3 Hydroxyphenyloctanoyl CoA + AMP + Diphosphate | cytosol | - | k141_32_73 | -
RHACOARP90: R  Hydroxyacyl CoANADP oxidoreductase | 3 Oxophenylnonanoyl CoA + H+ + NADPH <=> 3 Hydroxyphenylnonanoyl CoA + NADP+ | cytosol | - | k141_35_19 | -
RHACOAEP90: R hydroxy phenyl acyl CoA thioesterase  Phenyl C90 | 3 Hydroxyphenylnonanoyl CoA + H2O => 3 Hydroxy 9 phenylnonanoic acid + CoA + H+ | cytosol | - | - | -
ACSPHACP90: R 3 Hydroxyacid Acyl CoA Synthetase  Phenyl C90 | 3 Hydroxy 9 phenylnonanoic acid + ATP + CoA => 3 Hydroxyphenylnonanoyl CoA + AMP + Diphosphate | cytosol | - | k141_32_73 | -
RHACOART60: R  Hydroxyacyl CoANADP oxidoreductase | 3 Oxo 6 acetylthiohexanoyl CoA + H+ + NADPH <=> 3 Hydroxy 6 acetylthiohexanoyl CoA + NADP+ | cytosol | - | k141_35_19 | -
RHACOAET60: R hydroxy acetylthio acyl CoA thioesterase  Acetylthio C60 | 3 Hydroxy 6 acetylthiohexanoyl CoA + H2O => 3 Hydroxy 6acetylthiohexanoic acid + CoA + H+ | cytosol | - | - | -
ACSPHACT60: R 3 Hydroxyacid Acyl CoA Synthetase  Acetylthio C60 | 3 Hydroxy 6acetylthiohexanoic acid + ATP + CoA => 3 Hydroxy 6 acetylthiohexanoyl CoA + AMP + Diphosphate | cytosol | - | k141_32_73 | -
ACSPHAC101: R 3 Hydroxyacid Acyl CoA Synthetase  C101 | 3 Hydroxy 4Z decenic acid + ATP + CoA => 3 Hydroxy 4Z decenoyl CoA + AMP + Diphosphate | cytosol | - | k141_32_73 or k141_65_74 | -
RHACOAEP101: R hydroxy phenyl acyl CoA thioesterase  C101 | 3 Hydroxy 4Z decenoyl CoA + H2O => 3 Hydroxy 4Z decenic acid + CoA + H+ | cytosol | - | - | -
ACSPHAC160: R 3 Hydroxyacid Acyl CoA Synthetase  C160 | 3 Hydroxyhexadecanoic acid + ATP + CoA => 3 Hydroxyhexadecanoyl CoA + AMP + Diphosphate | cytosol | - | k141_32_73 or k141_65_74 | -
RHACOAE160: R hydroxy acyl CoA thioesterase  C160 | 3 Hydroxyhexadecanoyl CoA + H2O => 3 Hydroxyhexadecanoic acid + CoA + H+ | cytosol | - | - | -
ACSPHAC50: R 3 Hydroxyacid Acyl CoA Synthetase  C50 | 3 Hydroxypentanoic acid + ATP + CoA => 3 Hydroxpypentoyl CoA + AMP + Diphosphate | cytosol | - | k141_32_73 or k141_65_74 | -
RHACOAE50: R hydroxy acyl CoA thioesterase  C50 | 3 Hydroxpypentoyl CoA + H2O => 3 Hydroxypentanoic acid + CoA + H+ | cytosol | - | - | -
ACSPHACT40: R 3 Hydroxyacid Acyl CoA Synthetase  Acetylthio C40 | 3 Hydroxy 4 acetylthiobutanoic acid + ATP + CoA => 3 Hydroxy 4 acetylthiobutanyl CoA + AMP + Diphosphate | cytosol | - | k141_32_73 | -
RHACOAET40: R hydroxy acetylthio acyl CoA thioesterase  Acetylthio C40 | 3 Hydroxy 4 acetylthiobutanyl CoA + H2O => 3 Hydroxy 4 acetylthiobutanoic acid + CoA + H+ | cytosol | - | - | -